GCA_000020225.1 (dienerlab/2026_strain_course): L-aspartate degradation III (anaerobic)
Organism: an organism or community that the file does not name
4 reactions and 3 genes.

reaction | equation | compartment | EC | gene rule | PMID
rxn00187_c0: L-Glutamate:ammonia ligase (ADP-forming) | NH3 + ATP + L-Glutamate → Phosphate + H+ + ADP + L-Glutamine | cytosol | 6.3.1.2 | CP001071_1_1254 or CP001071_1_1260 | -
rxn00347_c0: L-Aspartate ammonia-lyase | L-Aspartate → NH3 + Fumarate | cytosol | 3.5.1.38, 3.5.1.2 | CP001071_1_39 | -
rxn31278_c0: glutamine synthetase, putative | NH3 + ATP + Undecaprenyl-diphospho-N-acetylmuramoyl-(N-acetylglucosamine)-L-alanyl-D-glutamyl-L-lysyl-D-alanyl-D-alanine → Phosphate + H+ + ADP + Undecaprenyl-diphospho-N-acetylmuramoyl-(N-acetylglucosamine)-L-alanyl-D-glutaminyl-L-lysyl-D-alanyl-D-alanine | cytosol | 6.3.1.2 | CP001071_1_1254 or CP001071_1_1260 | -
rxn31279_c0: glutamine synthetase, putative | NH3 + ATP + Undecaprenyl-diphospho-N-acetylmuramoyl--N-acetylglucosamine-L-ala-D-glu-meso-2-6-diaminopimeloyl-D-ala-D-ala → Phosphate + H+ + ADP + Undecaprenyl-diphospho-N-acetylmuramoyl-(N-acetylglucosamine)-L-alanyl-D-glutaminyl-meso-2,6-diaminopimeloyl-D-alanyl-D-alanine | cytosol | 6.3.1.2 | CP001071_1_1254 or CP001071_1_1260 | -